Pathway: Naphthalene degradation - Staphylococcus aureus subsp. aureus LGA251 (MRSA)
KEGG pathway suf00626
Organism: Staphylococcus aureus subsp. aureus LGA251 (MRSA) (Prokaryotes > Bacteria > Bacilli > Staphylococcus)
The steps and any description are KEGG's general ones. This genome's genes are matched to them by orthology.
Class: Metabolism > Xenobiotics biodegradation and metabolism

## Reactions
* 1-Hydroxymethylnaphthalene => 1-Naphthaldehyde. 1-Hydroxymethylnaphthalene + NAD+ <=> 1-Naphthaldehyde + NADH + H+ (R06917, EC 1.1.1.1). Catalysed by acetaldehyde dehydrogenase / alcohol dehydrogenase: adhE (SARLGA251_01220); alcohol dehydrogenase, propanol-preferring: adhA (SARLGA251_05410).
* (2-Naphthyl)methanol => 2-Naphthaldehyde. (2-Naphthyl)methanol + NAD+ <=> 2-Naphthaldehyde + NADH + H+ (R06927, EC 1.1.1.1). Catalysed by acetaldehyde dehydrogenase / alcohol dehydrogenase: adhE; alcohol dehydrogenase, propanol-preferring: adhA.
